Transport in Aliarcobacter butzleri RM4018
Subsystem of 367737.6 (emmamglass/PATHGENN), a genome-scale metabolic model of Aliarcobacter butzleri RM4018. It holds 42 reactions.
The model file names no subsystems; reactions are grouped by the subsystem or pathway that their identifiers have in BiGG, VMH, KEGG or MetaCyc, so a group may be only a fragment of its pathway.

1. Mannose-6-phosphate transport via phosphate antiport (periplasm)
   2 Phosphate [extracellular] + D-mannose-6-phosphate [extracellular] ⇌ 2 Phosphate [cytosol] + D-mannose-6-phosphate [cytosol]

2. MAN6P transport in/out via proton symport
   D-mannose-6-phosphate [extracellular] + H+ [extracellular] ⇌ H+ [cytosol] + D-mannose-6-phosphate [cytosol]

3. Light_rxn_1
   2 NADPH [cytosol] + O2 [cytosol] + 14 H+ [cytosol] → 2 H2O [extracellular] + 12 H+ [extracellular] + 2 NADP [cytosol]

4. TRANS-RXN-227.cm
   Citrulline [extracellular] ⇌ Citrulline [cytosol]

5. Chloride/Proton Antiport
   2 Cl- [extracellular] + H+ [extracellular] ⇌ H+ [cytosol] + 2 Cl- [cytosol]

6. Nonpolar-Amino-Acid-Transporting Atpase, EC 3.6.3.22
   H2O [extracellular] + ATP [cytosol] + L-Tryptophan [extracellular] → ADP [cytosol] + Phosphate [cytosol] + L-Tryptophan [cytosol] + H+ [cytosol]

7. Biotin ABC transporter
   BIOT [extracellular] + H2O [extracellular] + ATP [cytosol] → ADP [cytosol] + Phosphate [cytosol] + H+ [cytosol] + BIOT [cytosol]

8. ATP phosphohydrolase (polar-amino-acid-importing), EC 3.6.3.21
   L-Tyrosine [extracellular] + H2O [extracellular] + ATP [cytosol] → ADP [cytosol] + Phosphate [cytosol] + H+ [cytosol] + L-Tyrosine [cytosol]

9. Folate Transport (Plasma Membrane)
   Folate [extracellular] ⇌ Folate [cytosol]

10. Pantothenate transport via diffusion (extracellular to periplasm)
   PAN [extracellular] ⇌ PAN [cytosol]

11. Nonpolar-Amino-Acid-Transporting Atpase, EC 3.6.3.22
   L-Valine [extracellular] + H2O [extracellular] + ATP [cytosol] → ADP [cytosol] + Phosphate [cytosol] + H+ [cytosol] + L-Valine [cytosol]

12. Cotransport of L-histidine and H+
   2 L-Histidine [extracellular] + 2 H+ [extracellular] ⇌ 2 H+ [cytosol] + 2 L-Histidine [cytosol]

13. Cotransport of L-methionine and H+
   2 L-Methionine [extracellular] + 2 H+ [extracellular] ⇌ 2 L-Methionine [cytosol] + 2 H+ [cytosol]

14. calcium efflux  via ABC system, EC 3.6.3.-, 3.6.3.8, 7.2.2.h
   Ca2+ [extracellular] + H2O [extracellular] + ATP [cytosol] ⇌ Ca2+ [cytosol] + ADP [cytosol] + Phosphate [cytosol] + H+ [cytosol]

15. Fructose transport via PEP:Pyr PTS (f6p generating) (periplasm)
   D-Fructose [extracellular] + Phosphoenolpyruvate [cytosol] → Pyruvate [cytosol] + D-fructose-6-phosphate [cytosol]

16. Oxaloacetate Decarboxylase (na pump)
   2 Na+ [extracellular] + Oxaloacetate [extracellular] + H+ [extracellular] ⇌ 2 Na+ [cytosol] + CO2 [cytosol] + Pyruvate [cytosol]

17. Sulfite Reductase (methylmenaquinone)
   Sulfite [extracellular] + 3 methymenaquinol 7 [extracellular] ⇌ 3 methylmenaquinone 7 [cytosol] + 3 H2O [cytosol] + H2S [cytosol]

18. Tetrathionate Reductase
   Tetrathionate [extracellular] + methymenaquinol 7 [extracellular] ⇌ 2 H2S2O3 [cytosol] + methylmenaquinone 7 [cytosol]

19. JM_Cre_733
   Oxaloacetate [extracellular] + H+ [extracellular] + Citrate [extracellular] ⇌ Oxaloacetate [cytosol] + H+ [cytosol] + Citrate [cytosol]

20. -
   L-Glutamate [extracellular] + L-Proline [extracellular] ⇌ L-Glutamate [cytosol] + L-Proline [cytosol]

21. Riboflavin permease
   Riboflavin [extracellular] ⇌ Riboflavin [cytosol]

22. sulfate transport exchange via proton symport
   H+ [extracellular] + Sulfite [extracellular] ⇌ H+ [cytosol] + Sulfite [cytosol]

23. Rxnbwi-115367.Ce
   Co2+ [extracellular] + H2O [extracellular] + ATP [cytosol] ⇌ ADP [cytosol] + Phosphate [cytosol] + H+ [cytosol] + Co2+ [cytosol]

24. Cotransport of L-phenylalanine and H+
   2 L-Phenylalanine [extracellular] + 2 H+ [extracellular] ⇌ 2 L-Phenylalanine [cytosol] + 2 H+ [cytosol]

25. thiamine transport via ABC system (periplasm), EC 7.6.2.p
   Thiamin [extracellular] + H2O [extracellular] + ATP [cytosol] → ADP [cytosol] + Phosphate [cytosol] + H+ [cytosol] + Thiamin [cytosol]

26. magnesium transport in/out via permease (no H+), EC 1.A.35.-.-
   Mg [extracellular] ⇌ Mg [cytosol]

27. Vitamin B6 Transport (Plasma Membrane)
   Pyridoxol [extracellular] ⇌ Pyridoxol [cytosol]

28. Abc-Type Manganese Permease Complex, EC 3.6.3.35, 3.A.1.15.-, 7.2.2.c
   Mn2+ [extracellular] + H2O [extracellular] + ATP [cytosol] ⇌ Mn2+ [cytosol] + ADP [cytosol] + Phosphate [cytosol] + H+ [cytosol]

29. adenosine transport via diffusion (extracellular to periplasm)
   Adenosine [extracellular] ⇌ Adenosine [cytosol]

30. Cotransport of L-leucine and H+
   2 H+ [extracellular] + 2 L-Leucine [extracellular] ⇌ 2 H+ [cytosol] + 2 L-Leucine [cytosol]

31. Nicotinamide Transport
   Nicotinamide [extracellular] ⇌ Nicotinamide [cytosol]

32. Aspartate transport via proton symport (2 H) (periplasm)
   L-Aspartate [extracellular] + 2 H+ [extracellular] ⇌ L-Aspartate [cytosol] + 2 H+ [cytosol]

33. Cotransport of L-cysteine and H+
   2 H+ [extracellular] + 2 L-Cysteine [extracellular] ⇌ 2 H+ [cytosol] + 2 L-Cysteine [cytosol]

34. Cotransport of L-glycine and H+
   2 Glycine [extracellular] + 2 H+ [extracellular] ⇌ 2 Glycine [cytosol] + 2 H+ [cytosol]

35. D-Glucose Transport Via Pep:Pyr Pts
   D-Glucose [extracellular] + Phosphoenolpyruvate [cytosol] → Pyruvate [cytosol] + D-glucose-6-phosphate [cytosol]

36. Cotransport of L-alanine and H+
   2 L-Alanine [extracellular] + 2 H+ [extracellular] ⇌ 2 L-Alanine [cytosol] + 2 H+ [cytosol]

37. L-Lysine Transport Out Via Proton Antiport Reversible
   L-Lysine [extracellular] + H+ [extracellular] ⇌ L-Lysine [cytosol] + H+ [cytosol]

38. sodium independent glutamine/arginine exchange
   L-Arginine [extracellular] + L-Glutamine [extracellular] ⇌ L-Arginine [cytosol] + L-Glutamine [cytosol]

39. Trans-Rxnbwi-115637.Ce.Maizeexp.Asn_Asn
   H+ [extracellular] + L-Asparagine [extracellular] ⇌ H+ [cytosol] + L-Asparagine [cytosol]

40. Cotransport of L-serine and H+
   2 L-Serine [extracellular] + 2 H+ [extracellular] ⇌ 2 L-Serine [cytosol] + 2 H+ [cytosol]

41. L-threonine transport via diffusion (extracellular to periplasm)
   L-Threonine [extracellular] ⇌ L-Threonine [cytosol]

42. L-Isoleucine Transport In Via Sodium Symport
   L-Isoleucine [extracellular] + Na+ [extracellular] ⇌ L-Isoleucine [cytosol] + Na+ [cytosol]